One subsystem of EL (cumbof/muODE), a genome-scale metabolic model of an organism or community that the file does not name: 10 reactions and 7 genes.

1. (S)-malate:NAD+ oxidoreductase, EC 1.1.1.37
   NAD + L-Malate <=> H+ + NADH + Oxaloacetate  (cytosol)
   Genes: CP001726_1_1138

2. 2-phospho-D-glycerate hydro-lyase (phosphoenolpyruvate-forming), EC 4.2.1.11
   2-Phospho-D-glycerate <=> H2O + Phosphoenolpyruvate  (cytosol)
   Genes: CP001726_1_2790

3. phosphate:oxaloacetate carboxy-lyase (adding phosphate;phosphoenolpyruvate-forming), EC 4.1.1.31
   CO2 + H2O + Phosphoenolpyruvate => H+ + Phosphate + Oxaloacetate  (cytosol)
   Genes: CP001726_1_2968

4. D-Glycerate:NAD+ 2-oxidoreductase, EC 1.1.1.29
   NAD + Glycerate <=> H+ + NADH + Hydroxypyruvate  (cytosol)
   Genes: CP001726_1_1869 or CP001726_1_2571

5. D-Glycerate:NADP+ 2-oxidoreductase, EC 1.1.1.81
   NADP + Glycerate <=> H+ + NADPH + Hydroxypyruvate  (cytosol)
   Genes: CP001726_1_1869 or CP001726_1_2571

6. 2-Phospho-D-glycerate 2,3-phosphomutase, EC 5.4.2.12
   2-Phospho-D-glycerate <=> 3-Phosphoglycerate  (cytosol)
   Genes: CP001726_1_1773

7. 3-(3,5-Diiodo-4-hydroxyphenyl)lactate:NAD+ oxidoreductase, EC 1.1.1.37
   NAD + 3-(3,5-Diiodo-4-hydroxyphenyl)lactate <=> H+ + NADH + 3,5-Diiodo-4-hydroxyphenylpyruvate  (cytosol)
   Genes: CP001726_1_1138

8. 3-Phospho-D-erythronate hydro-lyase, EC 4.2.1.11
   3-Phospho-D-erythronate <=> H2O + Phosphoenol-4-deoxy-3-tetrulosonate  (cytosol)
   Genes: CP001726_1_2790

9. 5,10-Methylenetetrahydrofolate:glycine hydroxymethyltransferase, EC 2.1.2.1
   H2O + Glycine + 5-10-Methylenetetrahydrofolate <=> L-Serine + Tetrahydrofolate  (cytosol)
   Genes: CP001726_1_1034

10. 5,10-methylenetetrahydromethanopterin:glycine hydroxymethyltransferase, EC 2.1.2.1
   L-Serine + H4MPT => H2O + Glycine + 5,10-Methylenetetrahydromethanopterin  (cytosol)
   Genes: CP001726_1_1034 Closed in the default model.

Genes: CP001726_1_1138, CP001726_1_2968, CP001726_1_2790, CP001726_1_1034, CP001726_1_1869, CP001726_1_2571, CP001726_1_1773

Subsystem: formaldehyde assimilation I (serine pathway)